Metabolic pathways - Blautia sp. SC05B48 (part 1 of 5)
KEGG pathway blab01100
Organism: Blautia sp. SC05B48 (Prokaryotes > Bacteria > Clostridia > Blautia)
Genes are placed on KEGG's reference pathway by orthology. The organism may not use every step.
Class: Pathway map

Fatty acid biosynthesis, elongation (module M00083, complete in this genome)
(1) Acetyl-[acyl-carrier protein] + Malonyl-[acyl-carrier protein] <=> Acetoacetyl-[acp]. Acetyl-[acyl-carrier protein] + Malonyl-[acyl-carrier protein] <=> Acetoacetyl-[acp] + CO2 + Acyl-carrier protein (R04355, EC 2.3.1.179). Catalysed by 3-oxoacyl-[acyl-carrier-protein] synthase II: fabF (EYS05_04200).
(2) Acetoacetyl-[acp] <=> (3R)-3-Hydroxybutanoyl-[acyl-carrier protein]. (3R)-3-Hydroxybutanoyl-[acyl-carrier protein] + NADP+ <=> Acetoacetyl-[acp] + NADPH + H+ (R04533, EC 1.1.1.100). Catalysed by 3-oxoacyl-[acyl-carrier protein] reductase: fabG (EYS05_04205), EYS05_05080, EYS05_13010.
(3) (3R)-3-Hydroxybutanoyl-[acyl-carrier protein] <=> But-2-enoyl-[acyl-carrier protein]. (3R)-3-Hydroxybutanoyl-[acyl-carrier protein] <=> But-2-enoyl-[acyl-carrier protein] + H2O (R04428, EC 4.2.1.59). Catalysed by 3-hydroxyacyl-[acyl-carrier-protein] dehydratase: fabZ (EYS05_04190).
(4) But-2-enoyl-[acyl-carrier protein] <=> Butyryl-[acp]. Butyryl-[acp] + NAD+ <=> But-2-enoyl-[acyl-carrier protein] + NADH + H+ (R04429, EC 1.3.1.9). Catalysed by enoyl-[acyl-carrier protein] reductase II: fabK (EYS05_04215).
(5) Butyryl-[acp] + Malonyl-[acyl-carrier protein] <=> 3-Oxohexanoyl-[acp]. Butyryl-[acp] + Malonyl-[acyl-carrier protein] <=> 3-Oxohexanoyl-[acp] + CO2 + Acyl-carrier protein (R04952, EC 2.3.1.179). Catalysed by 3-oxoacyl-[acyl-carrier-protein] synthase II: fabF.
(6) 3-Oxohexanoyl-[acp] <=> (3R)-3-Hydroxyhexanoyl-[acyl-carrier protein]. (3R)-3-Hydroxyhexanoyl-[acyl-carrier protein] + NADP+ <=> 3-Oxohexanoyl-[acp] + NADPH + H+ (R04953, EC 1.1.1.100). Catalysed by 3-oxoacyl-[acyl-carrier protein] reductase: fabG, EYS05_05080, EYS05_13010.
(7) (3R)-3-Hydroxyhexanoyl-[acyl-carrier protein] <=> trans-Hex-2-enoyl-[acp]. (3R)-3-Hydroxyhexanoyl-[acyl-carrier protein] <=> trans-Hex-2-enoyl-[acp] + H2O (R04954, EC 4.2.1.59). Catalysed by 3-hydroxyacyl-[acyl-carrier-protein] dehydratase: fabZ.
(8) trans-Hex-2-enoyl-[acp] <=> Hexanoyl-[acp]. Hexanoyl-[acp] + NAD+ <=> trans-Hex-2-enoyl-[acp] + NADH + H+ (R04955, EC 1.3.1.9). Catalysed by enoyl-[acyl-carrier protein] reductase II: fabK.
(9) Hexanoyl-[acp] + Malonyl-[acyl-carrier protein] <=> 3-Oxooctanoyl-[acp]. Hexanoyl-[acp] + Malonyl-[acyl-carrier protein] <=> 3-Oxooctanoyl-[acp] + CO2 + Acyl-carrier protein (R04957, EC 2.3.1.179). Catalysed by 3-oxoacyl-[acyl-carrier-protein] synthase II: fabF.
(10) 3-Oxooctanoyl-[acp] <=> (3R)-3-Hydroxyoctanoyl-[acyl-carrier protein]. (3R)-3-Hydroxyoctanoyl-[acyl-carrier protein] + NADP+ <=> 3-Oxooctanoyl-[acp] + NADPH + H+ (R04536, EC 1.1.1.100). Catalysed by 3-oxoacyl-[acyl-carrier protein] reductase: fabG, EYS05_05080, EYS05_13010.
(11) (3R)-3-Hydroxyoctanoyl-[acyl-carrier protein] <=> trans-Oct-2-enoyl-[acp]. (3R)-3-Hydroxyoctanoyl-[acyl-carrier protein] <=> trans-Oct-2-enoyl-[acp] + H2O (R04537, EC 4.2.1.59). Catalysed by 3-hydroxyacyl-[acyl-carrier-protein] dehydratase: fabZ.
(12) trans-Oct-2-enoyl-[acp] <=> Octanoyl-[acp]. Octanoyl-[acp] + NAD+ <=> trans-Oct-2-enoyl-[acp] + NADH + H+ (R04958, EC 1.3.1.9). Catalysed by enoyl-[acyl-carrier protein] reductase II: fabK.
(13) Octanoyl-[acp] + Malonyl-[acyl-carrier protein] <=> 3-Oxodecanoyl-[acp]. Octanoyl-[acp] + Malonyl-[acyl-carrier protein] <=> 3-Oxodecanoyl-[acp] + CO2 + Acyl-carrier protein (R04960, EC 2.3.1.179). Catalysed by 3-oxoacyl-[acyl-carrier-protein] synthase II: fabF.
(14) 3-Oxodecanoyl-[acp] <=> (3R)-3-Hydroxydecanoyl-[acyl-carrier protein]. (3R)-3-Hydroxydecanoyl-[acyl-carrier protein] + NADP+ <=> 3-Oxodecanoyl-[acp] + NADPH (R04534, EC 1.1.1.100). Catalysed by 3-oxoacyl-[acyl-carrier protein] reductase: fabG, EYS05_05080, EYS05_13010.
(15) (3R)-3-Hydroxydecanoyl-[acyl-carrier protein] <=> trans-Dec-2-enoyl-[acp]. (3R)-3-Hydroxydecanoyl-[acyl-carrier protein] <=> trans-Dec-2-enoyl-[acp] + H2O (R04535, EC 4.2.1.59). Catalysed by 3-hydroxyacyl-[acyl-carrier-protein] dehydratase: fabZ.
(16) trans-Dec-2-enoyl-[acp] <=> Decanoyl-[acp]. Decanoyl-[acp] + NAD+ <=> trans-Dec-2-enoyl-[acp] + NADH + H+ (R04961, EC 1.3.1.9). Catalysed by enoyl-[acyl-carrier protein] reductase II: fabK.
(17) Decanoyl-[acp] + Malonyl-[acyl-carrier protein] <=> 3-Oxododecanoyl-[acp]. Decanoyl-[acp] + Malonyl-[acyl-carrier protein] <=> 3-Oxododecanoyl-[acp] + CO2 + Acyl-carrier protein (R04963, EC 2.3.1.179). Catalysed by 3-oxoacyl-[acyl-carrier-protein] synthase II: fabF.
(18) 3-Oxododecanoyl-[acp] <=> (3R)-3-Hydroxydodecanoyl-[acyl-carrier protein]. (3R)-3-Hydroxydodecanoyl-[acyl-carrier protein] + NADP+ <=> 3-Oxododecanoyl-[acp] + NADPH + H+ (R04964, EC 1.1.1.100). Catalysed by 3-oxoacyl-[acyl-carrier protein] reductase: fabG, EYS05_05080, EYS05_13010.
(19) (3R)-3-Hydroxydodecanoyl-[acyl-carrier protein] <=> trans-Dodec-2-enoyl-[acp]. (3R)-3-Hydroxydodecanoyl-[acyl-carrier protein] <=> trans-Dodec-2-enoyl-[acp] + H2O (R04965, EC 4.2.1.59). Catalysed by 3-hydroxyacyl-[acyl-carrier-protein] dehydratase: fabZ.
(20) trans-Dodec-2-enoyl-[acp] <=> Dodecanoyl-[acyl-carrier protein]. Dodecanoyl-[acyl-carrier protein] + NAD+ <=> trans-Dodec-2-enoyl-[acp] + NADH + H+ (R04724, EC 1.3.1.9). Catalysed by enoyl-[acyl-carrier protein] reductase II: fabK.
(21) Dodecanoyl-[acyl-carrier protein] + Malonyl-[acyl-carrier protein] <=> 3-Oxotetradecanoyl-[acp]. Dodecanoyl-[acyl-carrier protein] + Malonyl-[acyl-carrier protein] <=> 3-Oxotetradecanoyl-[acp] + CO2 + Acyl-carrier protein (R04726, EC 2.3.1.179). Catalysed by 3-oxoacyl-[acyl-carrier-protein] synthase II: fabF.
(22) 3-Oxotetradecanoyl-[acp] <=> (3R)-3-Hydroxytetradecanoyl-[acyl-carrier protein]. (3R)-3-Hydroxytetradecanoyl-[acyl-carrier protein] + NADP+ <=> 3-Oxotetradecanoyl-[acp] + NADPH + H+ (R04566, EC 1.1.1.100). Catalysed by 3-oxoacyl-[acyl-carrier protein] reductase: fabG, EYS05_05080, EYS05_13010.
(23) (3R)-3-Hydroxytetradecanoyl-[acyl-carrier protein] <=> trans-Tetradec-2-enoyl-[acp]. (3R)-3-Hydroxytetradecanoyl-[acyl-carrier protein] <=> trans-Tetradec-2-enoyl-[acp] + H2O (R04568, EC 4.2.1.59). Catalysed by 3-hydroxyacyl-[acyl-carrier-protein] dehydratase: fabZ.
(24) trans-Tetradec-2-enoyl-[acp] <=> Tetradecanoyl-[acp]. Tetradecanoyl-[acp] + NAD+ <=> trans-Tetradec-2-enoyl-[acp] + NADH + H+ (R04966, EC 1.3.1.9). Catalysed by enoyl-[acyl-carrier protein] reductase II: fabK.
(25) Tetradecanoyl-[acp] + Malonyl-[acyl-carrier protein] <=> 3-Oxohexadecanoyl-[acp]. Tetradecanoyl-[acp] + Malonyl-[acyl-carrier protein] <=> 3-Oxohexadecanoyl-[acp] + CO2 + Acyl-carrier protein (R04968, EC 2.3.1.179). Catalysed by 3-oxoacyl-[acyl-carrier-protein] synthase II: fabF.
(26) 3-Oxohexadecanoyl-[acp] <=> (3R)-3-Hydroxypalmitoyl-[acyl-carrier protein]. (3R)-3-Hydroxypalmitoyl-[acyl-carrier protein] + NADP+ <=> 3-Oxohexadecanoyl-[acp] + NADPH + H+ (R04543, EC 1.1.1.100). Catalysed by 3-oxoacyl-[acyl-carrier protein] reductase: fabG, EYS05_05080, EYS05_13010.
(27) (3R)-3-Hydroxypalmitoyl-[acyl-carrier protein] <=> trans-Hexadec-2-enoyl-[acp]. (3R)-3-Hydroxypalmitoyl-[acyl-carrier protein] <=> trans-Hexadec-2-enoyl-[acp] + H2O (R04544, EC 4.2.1.59). Catalysed by 3-hydroxyacyl-[acyl-carrier-protein] dehydratase: fabZ.
(28) trans-Hexadec-2-enoyl-[acp] <=> Hexadecanoyl-[acp]. Hexadecanoyl-[acp] + NAD+ <=> trans-Hexadec-2-enoyl-[acp] + NADH + H+ (R04969, EC 1.3.1.9). Catalysed by enoyl-[acyl-carrier protein] reductase II: fabK.

Valine/isoleucine biosynthesis, pyruvate => valine / 2-oxobutanoate => isoleucine (module M00019, complete in this genome)
(1) Pyruvate <=> (S)-2-Acetolactate. (S)-2-Acetolactate + CO2 <=> 2 Pyruvate (R00226, EC 2.2.1.6). Catalysed by acetolactate synthase I/II/III large subunit: ilvB (EYS05_01135), EYS05_05085, ilvB (EYS05_09610); acetolactate synthase I/III small subunit: ilvN (EYS05_09605), ilvN (EYS05_17045).
(2) (S)-2-Acetolactate <=> 3-Hydroxy-3-methyl-2-oxobutanoic acid (R05071, EC 1.1.1.86). Catalysed by ketol-acid reductoisomerase: ilvC (EYS05_17040).
(3) 3-Hydroxy-3-methyl-2-oxobutanoic acid => (R)-2,3-Dihydroxy-3-methylbutanoate. (R)-2,3-Dihydroxy-3-methylbutanoate + NADP+ <=> 3-Hydroxy-3-methyl-2-oxobutanoic acid + NADPH + H+ (R04440, EC 1.1.1.86). Catalysed by ketol-acid reductoisomerase: ilvC.
Alternative to steps 2-3: (S)-2-Acetolactate => (R)-2,3-Dihydroxy-3-methylbutanoate. (R)-2,3-Dihydroxy-3-methylbutanoate + NADP+ <=> (S)-2-Acetolactate + NADPH + H+ (R04439, EC 1.1.1.86). Catalysed by ketol-acid reductoisomerase: ilvC.
(4) (R)-2,3-Dihydroxy-3-methylbutanoate <=> 3-Methyl-2-oxobutanoic acid. (R)-2,3-Dihydroxy-3-methylbutanoate <=> 3-Methyl-2-oxobutanoic acid + H2O (R04441, EC 4.2.1.9). Catalysed by dihydroxy-acid dehydratase: ilvD (EYS05_01140).
(5) 3-Methyl-2-oxobutanoic acid <=> L-Valine. L-Valine + 2-Oxoglutarate <=> 3-Methyl-2-oxobutanoic acid + L-Glutamate (R01214, EC 2.6.1.42). Catalysed by branched-chain amino acid aminotransferase: EYS05_12050.
(6) New starting compound: 2-Oxobutanoate <=> (S)-2-Aceto-2-hydroxybutanoate. Pyruvate + 2-Oxobutanoate <=> (S)-2-Aceto-2-hydroxybutanoate + CO2 (R08648, EC 2.2.1.6). Catalysed by acetolactate synthase I/II/III large subunit: ilvB, EYS05_05085; acetolactate synthase I/III small subunit: ilvN.
(7) (S)-2-Aceto-2-hydroxybutanoate <=> (R)-3-Hydroxy-3-methyl-2-oxopentanoate (R05069, EC 1.1.1.86). Catalysed by ketol-acid reductoisomerase: ilvC.
(8) (R)-3-Hydroxy-3-methyl-2-oxopentanoate => (R)-2,3-Dihydroxy-3-methylpentanoate. (R)-2,3-Dihydroxy-3-methylpentanoate + NADP+ <=> (R)-3-Hydroxy-3-methyl-2-oxopentanoate + NADPH + H+ (R05068, EC 1.1.1.86). Catalysed by ketol-acid reductoisomerase: ilvC.
(9) (R)-2,3-Dihydroxy-3-methylpentanoate <=> (S)-3-Methyl-2-oxopentanoic acid. (R)-2,3-Dihydroxy-3-methylpentanoate <=> (S)-3-Methyl-2-oxopentanoic acid + H2O (R05070, EC 4.2.1.9). Catalysed by dihydroxy-acid dehydratase: ilvD.
(10) (S)-3-Methyl-2-oxopentanoic acid <=> L-Isoleucine. L-Isoleucine + 2-Oxoglutarate <=> (S)-3-Methyl-2-oxopentanoic acid + L-Glutamate (R02199, EC 2.6.1.42). Catalysed by branched-chain amino acid aminotransferase: EYS05_12050.

Histidine biosynthesis, PRPP => histidine (module M00026, complete in this genome)
(1) 5-Phospho-alpha-D-ribose 1-diphosphate <=> 1-(5-Phospho-D-ribosyl)-ATP. 1-(5-Phospho-D-ribosyl)-ATP + Diphosphate <=> ATP + 5-Phospho-alpha-D-ribose 1-diphosphate (R01071, EC 2.4.2.17). Catalysed by ATP phosphoribosyltransferase: EYS05_15285; ATP phosphoribosyltransferase regulatory subunit: hisZ (EYS05_15280).
(2) 1-(5-Phospho-D-ribosyl)-ATP <=> Phosphoribosyl-AMP. 1-(5-Phospho-D-ribosyl)-ATP + H2O <=> Phosphoribosyl-AMP + Diphosphate (R04035, EC 3.6.1.31). Catalysed by phosphoribosyl-AMP cyclohydrolase / phosphoribosyl-ATP pyrophosphohydrolase: EYS05_15300.
(3) Phosphoribosyl-AMP <=> 5-(5-Phospho-D-ribosylaminoformimino)-1-(5-phosphoribosyl)-imidazole-4-carboxamide. Phosphoribosyl-AMP + H2O <=> 5-(5-Phospho-D-ribosylaminoformimino)-1-(5-phosphoribosyl)-imidazole-4-carboxamide (R04037, EC 3.5.4.19). Catalysed by phosphoribosyl-AMP cyclohydrolase / phosphoribosyl-ATP pyrophosphohydrolase: EYS05_15300.
(4) 5-(5-Phospho-D-ribosylaminoformimino)-1-(5-phosphoribosyl)-imidazole-4-carboxamide <=> N-(5'-Phospho-D-1'-ribulosylformimino)-5-amino-1-(5''-phospho-D-ribosyl)-4-imidazolecarboxamide (R04640, EC 5.3.1.16). Catalysed by phosphoribosylformimino-5-aminoimidazole carboxamide ribotide isomerase: hisA (EYS05_08540).
(5) N-(5'-Phospho-D-1'-ribulosylformimino)-5-amino-1-(5''-phospho-D-ribosyl)-4-imidazolecarboxamide <=> D-erythro-1-(Imidazol-4-yl)glycerol 3-phosphate. N-(5'-Phospho-D-1'-ribulosylformimino)-5-amino-1-(5''-phospho-D-ribosyl)-4-imidazolecarboxamide + L-Glutamine <=> D-erythro-1-(Imidazol-4-yl)glycerol 3-phosphate + 1-(5'-Phosphoribosyl)-5-amino-4-imidazolecarboxamide + L-Glutamate (R04558, EC 4.3.2.10). Catalysed by imidazole glycerol-phosphate synthase subunit HisF: hisF (EYS05_10915); imidazole glycerol-phosphate synthase subunit HisH: hisH (EYS05_10910).
(6) D-erythro-1-(Imidazol-4-yl)glycerol 3-phosphate <=> 3-(Imidazol-4-yl)-2-oxopropyl phosphate. D-erythro-1-(Imidazol-4-yl)glycerol 3-phosphate <=> 3-(Imidazol-4-yl)-2-oxopropyl phosphate + H2O (R03457, EC 4.2.1.19). Catalysed by imidazoleglycerol-phosphate dehydratase: hisB (EYS05_15295).
(7) 3-(Imidazol-4-yl)-2-oxopropyl phosphate <=> L-Histidinol phosphate. L-Histidinol phosphate + 2-Oxoglutarate <=> 3-(Imidazol-4-yl)-2-oxopropyl phosphate + L-Glutamate (R03243, EC 2.6.1.9). Catalysed by histidinol-phosphate aminotransferase: EYS05_09150.
(8) L-Histidinol phosphate <=> L-Histidinol. L-Histidinol phosphate + H2O <=> L-Histidinol + Orthophosphate (R03013, EC 3.1.3.15). Catalysed by histidinol-phosphatase (PHP family): EYS05_11000.
(9) L-Histidinol <=> L-Histidinal. L-Histidinol + NAD+ <=> L-Histidinal + NADH + H+ (R03012, EC 1.1.1.23). Catalysed by histidinol dehydrogenase: hisD (EYS05_15290).
(10) L-Histidinal <=> L-Histidine. L-Histidinal + H2O + NAD+ <=> L-Histidine + NADH + H+ (R01163, EC 1.1.1.23). Catalysed by histidinol dehydrogenase: hisD.

Glycolysis (Embden-Meyerhof pathway), glucose => pyruvate (module M00001, complete in this genome)
(1) alpha-D-Glucose <=> alpha-D-Glucose 6-phosphate. ATP + alpha-D-Glucose <=> ADP + alpha-D-Glucose 6-phosphate (R01786, EC 2.7.1.2). Catalysed by glucokinase: EYS05_10340.
(2) alpha-D-Glucose 6-phosphate <=> D-Fructose 6-phosphate (R13199, EC 5.3.1.9). Catalysed by glucose-6-phosphate isomerase: EYS05_16210.
(3) D-Fructose 6-phosphate <=> D-Fructose 1,6-bisphosphate. ATP + D-Fructose 6-phosphate <=> ADP + D-Fructose 1,6-bisphosphate (R00756, EC 2.7.1.11). Catalysed by 6-phosphofructokinase 1: pfkA (EYS05_06280); ATP-dependent phosphofructokinase / diphosphate-dependent phosphofructokinase: EYS05_01375, EYS05_03680.
(4) D-Fructose 1,6-bisphosphate <=> Glycerone phosphate + D-Glyceraldehyde 3-phosphate (R01068, EC 4.1.2.13). Catalysed by fructose-bisphosphate aldolase, class II: fba (EYS05_11690), EYS05_12495.
(5) Glycerone phosphate <=> D-Glyceraldehyde 3-phosphate. D-Glyceraldehyde 3-phosphate <=> Glycerone phosphate (R01015, EC 5.3.1.1). Catalysed by triosephosphate isomerase (TIM): EYS05_11015.
(6) D-Glyceraldehyde 3-phosphate <=> 3-Phospho-D-glyceroyl phosphate. D-Glyceraldehyde 3-phosphate + Orthophosphate + NAD+ <=> 3-Phospho-D-glyceroyl phosphate + NADH + H+ (R01061, EC 1.2.1.12). Catalysed by glyceraldehyde 3-phosphate dehydrogenase (phosphorylating): gap (EYS05_11005).
(7) 3-Phospho-D-glyceroyl phosphate <=> 3-Phospho-D-glycerate. ATP + 3-Phospho-D-glycerate <=> ADP + 3-Phospho-D-glyceroyl phosphate (R01512, EC 2.7.2.3). Catalysed by phosphoglycerate kinase: EYS05_11010.
(8) 3-Phospho-D-glycerate <=> 2-Phospho-D-glycerate. 2-Phospho-D-glycerate <=> 3-Phospho-D-glycerate (R01518, EC 5.4.2.12). Catalysed by 2,3-bisphosphoglycerate-independent phosphoglycerate mutase: EYS05_11040.
(9) 2-Phospho-D-glycerate <=> Phosphoenolpyruvate. 2-Phospho-D-glycerate <=> Phosphoenolpyruvate + H2O (R00658, EC 4.2.1.11). Catalysed by enolase 1/2/3: EYS05_12405, EYS05_17135.
(10) Phosphoenolpyruvate <=> Pyruvate. ATP + Pyruvate <=> ADP + Phosphoenolpyruvate (R00200, EC 2.7.1.40). Catalysed by pyruvate kinase: pyk (EYS05_16580).

Lysine biosynthesis, DAP aminotransferase pathway, aspartate => lysine (module M00527, complete in this genome)
(1) L-Aspartate <=> 4-Phospho-L-aspartate. ATP + L-Aspartate <=> ADP + 4-Phospho-L-aspartate (R00480, EC 2.7.2.4). Catalysed by aspartate kinase: EYS05_00215, EYS05_08585.
(2) 4-Phospho-L-aspartate <=> L-Aspartate 4-semialdehyde. L-Aspartate 4-semialdehyde + Orthophosphate + NADP+ <=> 4-Phospho-L-aspartate + NADPH + H+ (R02291, EC 1.2.1.11). Catalysed by aspartate-semialdehyde dehydrogenase: asd (EYS05_00840).
(3) L-Aspartate 4-semialdehyde <=> (2S,4S)-4-Hydroxy-2,3,4,5-tetrahydrodipicolinate. L-Aspartate 4-semialdehyde + Pyruvate <=> (2S,4S)-4-Hydroxy-2,3,4,5-tetrahydrodipicolinate + H2O (R10147, EC 4.3.3.7). Catalysed by 4-hydroxy-tetrahydrodipicolinate synthase: EYS05_08525.
(4) (2S,4S)-4-Hydroxy-2,3,4,5-tetrahydrodipicolinate <=> 2,3,4,5-Tetrahydrodipicolinate. 2,3,4,5-Tetrahydrodipicolinate + NAD+ + H2O <=> (2S,4S)-4-Hydroxy-2,3,4,5-tetrahydrodipicolinate + NADH + H+ (R04198, EC 1.17.1.8). Catalysed by 4-hydroxy-tetrahydrodipicolinate reductase: EYS05_08530. Alternatively: 2,3,4,5-Tetrahydrodipicolinate + NADP+ + H2O <=> (2S,4S)-4-Hydroxy-2,3,4,5-tetrahydrodipicolinate + NADPH + H+ (R04199, EC 1.17.1.8). Catalysed by 4-hydroxy-tetrahydrodipicolinate reductase: EYS05_08530.
(5) 2,3,4,5-Tetrahydrodipicolinate <=> LL-2,6-Diaminoheptanedioate. LL-2,6-Diaminoheptanedioate + 2-Oxoglutarate <=> 2,3,4,5-Tetrahydrodipicolinate + L-Glutamate + H2O (R07613, EC 2.6.1.83). Catalysed by LL-diaminopimelate aminotransferase: EYS05_00690.
(6) LL-2,6-Diaminoheptanedioate <=> meso-2,6-Diaminoheptanedioate (R02735, EC 5.1.1.7). Catalysed by diaminopimelate epimerase: EYS05_09270.
(7) meso-2,6-Diaminoheptanedioate <=> L-Lysine. meso-2,6-Diaminoheptanedioate <=> L-Lysine + CO2 (R00451, EC 4.1.1.20). Catalysed by diaminopimelate decarboxylase: EYS05_16575.

Gluconeogenesis, oxaloacetate => fructose-6P (module M00003, complete in this genome)
(1) Oxaloacetate <=> Phosphoenolpyruvate. ATP + Oxaloacetate <=> ADP + Phosphoenolpyruvate + CO2 (R00341, EC 4.1.1.49). Catalysed by phosphoenolpyruvate carboxykinase (ATP): pckA (EYS05_09845).
(2) Phosphoenolpyruvate <=> 2-Phospho-D-glycerate. Reaction R00658 (EYS05_12405, EYS05_17135), as in step 9 of module M00001.
(3) 2-Phospho-D-glycerate <=> 3-Phospho-D-glycerate. Reaction R01518 (EYS05_11040), as in step 8 of module M00001.
(4) 3-Phospho-D-glycerate <=> 3-Phospho-D-glyceroyl phosphate. Reaction R01512 (EYS05_11010), as in step 7 of module M00001.
(5) 3-Phospho-D-glyceroyl phosphate <=> D-Glyceraldehyde 3-phosphate. Reaction R01061 (gap), as in step 6 of module M00001.
(6) D-Glyceraldehyde 3-phosphate <=> Glycerone phosphate. Reaction R01015 (EYS05_11015), as in step 5 of module M00001.
(7) Glycerone phosphate + D-Glyceraldehyde 3-phosphate <=> D-Fructose 1,6-bisphosphate. Reaction R01068 (fba, EYS05_12495), as in step 4 of module M00001.
(8) D-Fructose 1,6-bisphosphate <=> D-Fructose 6-phosphate. D-Fructose 1,6-bisphosphate + H2O <=> D-Fructose 6-phosphate + Orthophosphate (R00762, EC 3.1.3.11). Catalysed by fructose-1,6-bisphosphatase III: EYS05_12075.

PreQ1 biosynthesis, GTP => 7-Aminomethyl-7-deazaguanine (module M00988, complete in this genome)
(1) GTP <=> Formamidopyrimidine nucleoside triphosphate. GTP + H2O <=> Formamidopyrimidine nucleoside triphosphate (R00428, EC 3.5.4.16). Catalysed by GTP cyclohydrolase IA: folE (EYS05_15360).
(2) Formamidopyrimidine nucleoside triphosphate <=> 2,5-Diaminopyrimidine nucleoside triphosphate. Formamidopyrimidine nucleoside triphosphate + H2O <=> 2,5-Diaminopyrimidine nucleoside triphosphate + Formate (R05046, EC 3.5.4.16). Catalysed by GTP cyclohydrolase IA: folE.
(3) 2,5-Diaminopyrimidine nucleoside triphosphate <=> 2,5-Diamino-6-(5'-triphosphoryl-3',4'-trihydroxy-2'-oxopentyl)-amino-4-oxopyrimidine (R05048, EC 3.5.4.16). Catalysed by GTP cyclohydrolase IA: folE.
(4) 2,5-Diamino-6-(5'-triphosphoryl-3',4'-trihydroxy-2'-oxopentyl)-amino-4-oxopyrimidine <=> 7,8-Dihydroneopterin 3'-triphosphate. 7,8-Dihydroneopterin 3'-triphosphate + H2O <=> 2,5-Diamino-6-(5'-triphosphoryl-3',4'-trihydroxy-2'-oxopentyl)-amino-4-oxopyrimidine (R04639, EC 3.5.4.16). Catalysed by GTP cyclohydrolase IA: folE.
(5) 7,8-Dihydroneopterin 3'-triphosphate <=> 6-Carboxy-5,6,7,8-tetrahydropterin. 7,8-Dihydroneopterin 3'-triphosphate + H2O <=> 6-Carboxy-5,6,7,8-tetrahydropterin + Acetaldehyde + Triphosphate (R09959, EC 4.1.2.50). Catalysed by 6-pyruvoyltetrahydropterin/6-carboxytetrahydropterin synthase: queD (EYS05_05200).
(6) 6-Carboxy-5,6,7,8-tetrahydropterin <=> 7-Carboxy-7-carbaguanine. 6-Carboxy-5,6,7,8-tetrahydropterin <=> 7-Carboxy-7-carbaguanine + Ammonia (R10002, EC 4.3.99.3). Catalysed by 7-carboxy-7-deazaguanine synthase: queE (EYS05_05195).
(7) 7-Carboxy-7-carbaguanine <=> 7-Cyano-7-carbaguanine. 2 ATP + Ammonia + 7-Carboxy-7-carbaguanine <=> 2 AMP + 2 Diphosphate + 7-Cyano-7-carbaguanine (R09978, EC 6.3.4.20). Catalysed by 7-cyano-7-deazaguanine synthase: queC (EYS05_05190).
(8) 7-Cyano-7-carbaguanine <=> 7-Aminomethyl-7-carbaguanine. 7-Aminomethyl-7-carbaguanine + 2 NADP+ <=> 7-Cyano-7-carbaguanine + 2 NADPH + 2 H+ (R07605, EC 1.7.1.13). Catalysed by 7-cyano-7-deazaguanine reductase: queF (EYS05_05185).

Citrate cycle, first carbon oxidation, oxaloacetate => 2-oxoglutarate (module M00010, complete in this genome)
(1) Oxaloacetate + Acetyl-CoA <=> Citrate. Citrate + CoA <=> Acetyl-CoA + H2O + Oxaloacetate (R00351, EC 2.3.3.1, 2.3.3.5). Catalysed by citrate synthase: EYS05_12555, EYS05_16040.
(2) Citrate <=> Isocitrate. Citrate <=> cis-Aconitate + H2O (R01325, EC 4.2.1.3). Catalysed by aconitate hydratase: EYS05_08435. Then: Isocitrate <=> cis-Aconitate + H2O (R01900, EC 4.2.1.3). Catalysed by aconitate hydratase: EYS05_08435. Alternatively: Citrate <=> Isocitrate (R01324, EC 4.2.1.3). Catalysed by aconitate hydratase: EYS05_08435.
(3) Isocitrate <=> 2-Oxoglutarate. Isocitrate + NADP+ <=> Oxalosuccinate + NADPH + H+ (R01899, EC 1.1.1.42). Catalysed by isocitrate dehydrogenase: EYS05_16640. Then: Oxalosuccinate <=> 2-Oxoglutarate + CO2 (R00268, EC 1.1.1.42). Catalysed by isocitrate dehydrogenase: EYS05_16640. Alternatively: Isocitrate + NADP+ <=> 2-Oxoglutarate + CO2 + NADPH + H+ (R00267, EC 1.1.1.42). Catalysed by isocitrate dehydrogenase: EYS05_16640.

Tryptophan biosynthesis, chorismate => tryptophan (module M00023, complete in this genome)
(1) Chorismate <=> Anthranilate. Chorismate + Ammonia <=> Anthranilate + Pyruvate + H2O (R00985, EC 4.1.3.27). Catalysed by anthranilate synthase component I: trpE (EYS05_02170); anthranilate synthase component II: EYS05_02165. Alternatively: Chorismate + L-Glutamine <=> Anthranilate + Pyruvate + L-Glutamate (R00986, EC 4.1.3.27). Catalysed by anthranilate synthase component I: trpE; anthranilate synthase component II: EYS05_02165.
(2) Anthranilate <=> N-(5-Phospho-D-ribosyl)anthranilate. N-(5-Phospho-D-ribosyl)anthranilate + Diphosphate <=> Anthranilate + 5-Phospho-alpha-D-ribose 1-diphosphate (R01073, EC 2.4.2.18). Catalysed by anthranilate phosphoribosyltransferase: trpD (EYS05_02160).
(3) N-(5-Phospho-D-ribosyl)anthranilate <=> 1-(2-Carboxyphenylamino)-1-deoxy-D-ribulose 5-phosphate (R03509, EC 5.3.1.24). Catalysed by phosphoribosylanthranilate isomerase: EYS05_02150.
(4) 1-(2-Carboxyphenylamino)-1-deoxy-D-ribulose 5-phosphate <=> Indoleglycerol phosphate. 1-(2-Carboxyphenylamino)-1-deoxy-D-ribulose 5-phosphate <=> Indoleglycerol phosphate + CO2 + H2O (R03508, EC 4.1.1.48). Catalysed by indole-3-glycerol phosphate synthase: trpC (EYS05_02155).
(5) Indoleglycerol phosphate <=> L-Tryptophan. L-Serine + Indoleglycerol phosphate <=> L-Tryptophan + D-Glyceraldehyde 3-phosphate + H2O (R02722, EC 4.2.1.20). Catalysed by tryptophan synthase alpha chain: EYS05_02140; tryptophan synthase beta chain: trpB (EYS05_02145).

De novo pyrimidine biosynthesis, glutamine (+ PRPP) => UMP (module M00051, complete in this genome)
(1) L-Glutamine <=> Carbamoyl phosphate. 2 ATP + L-Glutamine + HCO3- + H2O <=> 2 ADP + Orthophosphate + L-Glutamate + Carbamoyl phosphate (R00575, EC 6.3.5.5). Catalysed by carbamoyl-phosphate synthase large subunit: carB (EYS05_02850); carbamoyl-phosphate synthase small subunit: EYS05_02855.
(2) Carbamoyl phosphate <=> N-Carbamoyl-L-aspartate. Carbamoyl phosphate + L-Aspartate <=> Orthophosphate + N-Carbamoyl-L-aspartate (R01397, EC 2.1.3.2). Catalysed by aspartate carbamoyltransferase catalytic subunit: pyrB (EYS05_00605); aspartate carbamoyltransferase regulatory subunit: EYS05_00610.
(3) N-Carbamoyl-L-aspartate <=> (S)-Dihydroorotate. (S)-Dihydroorotate + H2O <=> N-Carbamoyl-L-aspartate (R01993, EC 3.5.2.3). Catalysed by dihydroorotase: EYS05_00060.
(4) (S)-Dihydroorotate <=> Orotate. (S)-Dihydroorotate + NAD+ <=> Orotate + H+ + NADH (R01869, EC 1.3.1.14). Catalysed by dihydroorotate dehydrogenase electron transfer subunit: EYS05_00050; dihydroorotate dehydrogenase (NAD+) catalytic subunit: EYS05_00045.
(5) Orotate + 5-Phospho-alpha-D-ribose 1-diphosphate <=> Orotidine 5'-phosphate. Orotidine 5'-phosphate + Diphosphate <=> Orotate + 5-Phospho-alpha-D-ribose 1-diphosphate (R01870, EC 2.4.2.10). Catalysed by orotate phosphoribosyltransferase: pyrE (EYS05_00040).
(6) Orotidine 5'-phosphate <=> UMP. Orotidine 5'-phosphate <=> UMP + CO2 (R00965, EC 4.1.1.23). Catalysed by orotidine-5'-phosphate decarboxylase: pyrF (EYS05_00055).

Threonine biosynthesis, aspartate => homoserine => threonine (module M00018, complete in this genome)
(1) L-Aspartate <=> 4-Phospho-L-aspartate. Reaction R00480 (EYS05_00215, EYS05_08585), as in step 1 of module M00527.
(2) 4-Phospho-L-aspartate <=> L-Aspartate 4-semialdehyde. Reaction R02291 (asd), as in step 2 of module M00527.
(3) L-Aspartate 4-semialdehyde <=> L-Homoserine. L-Homoserine + NAD+ <=> L-Aspartate 4-semialdehyde + NADH + H+ (R01773, EC 1.1.1.3). Catalysed by homoserine dehydrogenase: EYS05_08580, EYS05_11035. Alternatively: L-Homoserine + NADP+ <=> L-Aspartate 4-semialdehyde + NADPH + H+ (R01775, EC 1.1.1.3). Catalysed by homoserine dehydrogenase: EYS05_08580, EYS05_11035.
(4) L-Homoserine <=> O-Phospho-L-homoserine. ATP + L-Homoserine <=> ADP + O-Phospho-L-homoserine (R01771, EC 2.7.1.39). Catalysed by phosphoserine / homoserine phosphotransferase: thrH (EYS05_14155).
(5) O-Phospho-L-homoserine <=> L-Threonine. O-Phospho-L-homoserine + H2O <=> L-Threonine + Orthophosphate (R01466, EC 4.2.3.1). Catalysed by threonine synthase: EYS05_16900.

Ornithine biosynthesis, glutamate => ornithine (module M00028, complete in this genome)
(1) L-Glutamate <=> N-Acetyl-L-glutamate. Acetyl-CoA + L-Glutamate <=> CoA + N-Acetyl-L-glutamate (R00259, EC 2.3.1.1). Catalysed by glutamate N-acetyltransferase / amino-acid N-acetyltransferase: argJ (EYS05_09975).
(2) N-Acetyl-L-glutamate <=> N-Acetyl-L-glutamate 5-phosphate. ATP + N-Acetyl-L-glutamate <=> ADP + N-Acetyl-L-glutamate 5-phosphate (R02649, EC 2.7.2.8). Catalysed by acetylglutamate kinase: argB (EYS05_09980).
(3) N-Acetyl-L-glutamate 5-phosphate <=> N-Acetyl-L-glutamate 5-semialdehyde. N-Acetyl-L-glutamate 5-semialdehyde + Orthophosphate + NADP+ <=> N-Acetyl-L-glutamate 5-phosphate + NADPH + H+ (R03443, EC 1.2.1.38). Catalysed by N-acetyl-gamma-glutamyl-phosphate reductase: EYS05_09970.
(4) N-Acetyl-L-glutamate 5-semialdehyde <=> N-Acetylornithine. N-Acetylornithine + 2-Oxoglutarate <=> N-Acetyl-L-glutamate 5-semialdehyde + L-Glutamate (R02283, EC 2.6.1.11). Catalysed by acetylornithine/N-succinyldiaminopimelate aminotransferase: EYS05_02020, EYS05_09985.
(5) N-Acetylornithine <=> L-Ornithine. N-Acetylornithine + L-Glutamate <=> L-Ornithine + N-Acetyl-L-glutamate (R02282, EC 2.3.1.35). Catalysed by glutamate N-acetyltransferase / amino-acid N-acetyltransferase: argJ.

Pentose phosphate pathway, non-oxidative phase, fructose-6P => ribose-5P (module M00007, complete in this genome)
(1) D-Fructose 6-phosphate + D-Glyceraldehyde 3-phosphate <=> D-Erythrose 4-phosphate + D-Xylulose 5-phosphate (R01067, EC 2.2.1.1). Catalysed by transketolase: EYS05_03645, EYS05_03650, EYS05_07485, EYS05_07490.
(2) D-Erythrose 4-phosphate + D-Fructose 6-phosphate <=> Sedoheptulose 7-phosphate + D-Glyceraldehyde 3-phosphate. Sedoheptulose 7-phosphate + D-Glyceraldehyde 3-phosphate <=> D-Erythrose 4-phosphate + D-Fructose 6-phosphate (R08575, EC 2.2.1.2). Catalysed by transaldolase: fsa (EYS05_03655).
(3) Sedoheptulose 7-phosphate + D-Glyceraldehyde 3-phosphate <=> D-Ribose 5-phosphate + D-Xylulose 5-phosphate (R01641, EC 2.2.1.1). Catalysed by transketolase: EYS05_03645, EYS05_03650, EYS05_07485, EYS05_07490.
(4) D-Xylulose 5-phosphate <=> D-Ribulose 5-phosphate. D-Ribulose 5-phosphate <=> D-Xylulose 5-phosphate (R01529, EC 5.1.3.1). Catalysed by ribulose-phosphate 3-epimerase: rpe (EYS05_09370).
(5) D-Ribulose 5-phosphate <=> D-Ribose 5-phosphate. D-Ribose 5-phosphate <=> D-Ribulose 5-phosphate (R01056, EC 5.3.1.6). Catalysed by ribose 5-phosphate isomerase B: rpiB (EYS05_01230).

Coenzyme A biosynthesis, pantothenate => CoA (module M00120, complete in this genome)
(1) Pantothenate <=> D-4'-Phosphopantothenate. ATP + Pantothenate <=> ADP + D-4'-Phosphopantothenate (R03018, EC 2.7.1.33). Catalysed by type III pantothenate kinase: EYS05_14620.
(2) D-4'-Phosphopantothenate <=> (R)-4'-Phosphopantothenoyl-L-cysteine. CTP + D-4'-Phosphopantothenate + L-Cysteine <=> CMP + Diphosphate + (R)-4'-Phosphopantothenoyl-L-cysteine (R04231, EC 6.3.2.5). Catalysed by phosphopantothenoylcysteine decarboxylase / phosphopantothenate---cysteine ligase: coaBC (EYS05_14610).
(3) (R)-4'-Phosphopantothenoyl-L-cysteine <=> Pantetheine 4'-phosphate. (R)-4'-Phosphopantothenoyl-L-cysteine <=> Pantetheine 4'-phosphate + CO2 (R03269, EC 4.1.1.36). Catalysed by phosphopantothenoylcysteine decarboxylase / phosphopantothenate---cysteine ligase: coaBC.
(4) Pantetheine 4'-phosphate <=> Dephospho-CoA. ATP + Pantetheine 4'-phosphate <=> Diphosphate + Dephospho-CoA (R03035, EC 2.7.7.3). Catalysed by pantetheine-phosphate adenylyltransferase: coaD (EYS05_15230).
(5) Dephospho-CoA <=> CoA. ATP + Dephospho-CoA <=> ADP + CoA (R00130, EC 2.7.1.24). Catalysed by dephospho-CoA kinase: EYS05_16540.

Galactose degradation, Leloir pathway, galactose => alpha-D-glucose-1P (module M00632, complete in this genome)
(1) D-Galactose <=> alpha-D-Galactose (R10619, EC 5.1.3.3). Catalysed by aldose 1-epimerase: EYS05_16890.
(2) alpha-D-Galactose <=> alpha-D-Galactose 1-phosphate. ATP + alpha-D-Galactose <=> ADP + alpha-D-Galactose 1-phosphate (R01092, EC 2.7.1.6). Catalysed by galactokinase: EYS05_03340.
(3) alpha-D-Galactose 1-phosphate + UDP-glucose <=> UDP-alpha-D-galactose + D-Glucose 1-phosphate. UDP-glucose + alpha-D-Galactose 1-phosphate <=> D-Glucose 1-phosphate + UDP-alpha-D-galactose (R00955, EC 2.7.7.12). Catalysed by UDPglucose--hexose-1-phosphate uridylyltransferase: galT (EYS05_03820).
(4) UDP-alpha-D-galactose <=> UDP-glucose. UDP-glucose <=> UDP-alpha-D-galactose (R00291, EC 5.1.3.2). Catalysed by UDP-glucose 4-epimerase: galE (EYS05_02430).

Leucine biosynthesis, 2-oxoisovalerate => 2-oxoisocaproate (module M00432, complete in this genome)
(1) 3-Methyl-2-oxobutanoic acid + Acetyl-CoA <=> alpha-Isopropylmalate. alpha-Isopropylmalate + CoA <=> Acetyl-CoA + 3-Methyl-2-oxobutanoic acid + H2O (R01213, EC 2.3.3.13). Catalysed by 2-isopropylmalate synthase: EYS05_16915.
(2) alpha-Isopropylmalate => (2R,3S)-3-Isopropylmalate. alpha-Isopropylmalate <=> 2-Isopropylmaleate + H2O (R03968, EC 4.2.1.33). Catalysed by 3-isopropylmalate/(R)-2-methylmalate dehydratase large subunit: EYS05_14020, EYS05_14030; 3-isopropylmalate/(R)-2-methylmalate dehydratase small subunit: leuD (EYS05_14015), EYS05_14025. Then: (2R,3S)-3-Isopropylmalate <=> 2-Isopropylmaleate + H2O (R04001, EC 4.2.1.33). Catalysed by 3-isopropylmalate/(R)-2-methylmalate dehydratase large subunit: EYS05_14020, EYS05_14030; 3-isopropylmalate/(R)-2-methylmalate dehydratase small subunit: leuD, EYS05_14025.
(3) (2R,3S)-3-Isopropylmalate <=> 4-Methyl-2-oxopentanoate. (2R,3S)-3-Isopropylmalate + NAD+ <=> (2S)-2-Isopropyl-3-oxosuccinate + NADH + H+ (R04426, EC 1.1.1.85). Catalysed by 3-isopropylmalate dehydrogenase: leuB (EYS05_01145). Then: 4-Methyl-2-oxopentanoate + CO2 <=> (2S)-2-Isopropyl-3-oxosuccinate (R01652). Non-enzymatic.

dTDP-L-Rha biosynthesis, Glc-1P => dTDP-L-Rha (module M00793, complete in this genome)
(1) D-Glucose 1-phosphate <=> dTDP-glucose. dTTP + D-Glucose 1-phosphate <=> Diphosphate + dTDP-glucose (R02328, EC 2.7.7.24). Catalysed by glucose-1-phosphate thymidylyltransferase: rfbA (EYS05_00905).
(2) dTDP-glucose <=> dTDP-4-oxo-6-deoxy-D-glucose. dTDP-glucose <=> dTDP-4-oxo-6-deoxy-D-glucose + H2O (R06513, EC 4.2.1.46). Catalysed by dTDP-glucose 4,6-dehydratase: rfbB (EYS05_00910).
(3) dTDP-4-oxo-6-deoxy-D-glucose <=> dTDP-4-dehydro-beta-L-rhamnose (R06514, EC 5.1.3.13). Catalysed by dTDP-4-dehydrorhamnose 3,5-epimerase: rfbC (EYS05_02940).
(4) dTDP-4-dehydro-beta-L-rhamnose <=> dTDP-L-rhamnose. dTDP-L-rhamnose + NADP+ <=> dTDP-4-dehydro-beta-L-rhamnose + NADPH + H+ (R02777, EC 1.1.1.133). Catalysed by dTDP-4-dehydrorhamnose reductase: rfbD (EYS05_00915), rfbD (EYS05_10490).

Thiamine salvage pathway, HMP/HET => TMP (module M00899, complete in this genome)
(1) 5-(2-Hydroxyethyl)-4-methylthiazole <=> 4-Methyl-5-(2-phosphooxyethyl)thiazole. ATP + 5-(2-Hydroxyethyl)-4-methylthiazole <=> ADP + 4-Methyl-5-(2-phosphooxyethyl)thiazole (R04448, EC 2.7.1.50). Catalysed by hydroxyethylthiazole kinase: EYS05_08145.
(2) New starting compound: 4-Amino-5-hydroxymethyl-2-methylpyrimidine <=> 4-Amino-2-methyl-5-(phosphooxymethyl)pyrimidine. ATP + 4-Amino-5-hydroxymethyl-2-methylpyrimidine <=> ADP + 4-Amino-2-methyl-5-(phosphooxymethyl)pyrimidine (R03471, EC 2.7.1.49). Catalysed by hydroxymethylpyrimidine/phosphomethylpyrimidine kinase: thiD (EYS05_15455).
(3) 4-Amino-2-methyl-5-(phosphooxymethyl)pyrimidine <=> 4-Amino-5-hydroxymethyl-2-methylpyrimidine diphosphate. ATP + 4-Amino-2-methyl-5-(phosphooxymethyl)pyrimidine <=> ADP + 4-Amino-5-hydroxymethyl-2-methylpyrimidine diphosphate (R04509, EC 2.7.4.7). Catalysed by hydroxymethylpyrimidine/phosphomethylpyrimidine kinase: thiD.
(4) 4-Amino-5-hydroxymethyl-2-methylpyrimidine diphosphate + 4-Methyl-5-(2-phosphooxyethyl)thiazole <=> Thiamin monophosphate. 4-Amino-5-hydroxymethyl-2-methylpyrimidine diphosphate + 4-Methyl-5-(2-phosphooxyethyl)thiazole <=> Diphosphate + Thiamin monophosphate (R03223, EC 2.5.1.3). Catalysed by thiamine-phosphate pyrophosphorylase: thiE (EYS05_08150).

Serine biosynthesis, glycerate-3P => serine (module M00020, complete in this genome)
(1) 3-Phospho-D-glycerate <=> 3-Phosphonooxypyruvate. 3-Phospho-D-glycerate + NAD+ <=> 3-Phosphonooxypyruvate + NADH + H+ (R01513, EC 1.1.1.95). Catalysed by D-3-phosphoglycerate dehydrogenase / 2-oxoglutarate reductase: EYS05_01125.
(2) 3-Phosphonooxypyruvate <=> O-Phospho-L-serine. O-Phospho-L-serine + 2-Oxoglutarate <=> 3-Phosphonooxypyruvate + L-Glutamate (R04173, EC 2.6.1.52). Catalysed by phosphoserine aminotransferase: serC (EYS05_01130).
